ROS detoxification in Enterococcus faecalis ERV93
Subsystem of AGORA2 Enterococcus faecalis ERV93, a genome-scale metabolic model of Enterococcus faecalis ERV93, version 2.01. It holds 3 reactions and 6 genes.

- 2 H+ + 2 superoxide -> Hydrogen peroxide + O2 in the cytosol. Superoxide Dismutase (EC 1.15.1.1), encoded by HMPREF1343_RS17265.
- Hydrogen peroxide + Reduced thioredoxin -> 2 H2O + Oxidized thioredoxin in the cytosol. hydrogen peroxide reductase (thioredoxin) (EC 1.11.1.7), encoded by WP_002382086.1 or HMPREF1343_RS07420 or WP_002330914.1.
- 2 Hydrogen peroxide -> 2 H2O + O2 in the cytosol. Hydrogen-Peroxide:Hydrogen-Peroxide Oxidoreductase Ec:1.11.1.6, encoded by (HMPREF1343_RS10835 or WP_002379460.1) or (HMPREF1343_RS10835 or WP_002379460.1).